2024_论文复原 (nk17111025-hub/ATCC23270-GEM): Oxidative Phosphorylation
Organism: an organism or community that the file does not name
6 reactions and 12 genes.
The model file names no subsystems; reactions are grouped by the subsystem or pathway that their identifiers have in BiGG, VMH, KEGG or MetaCyc, so a group may be only a fragment of its pathway.

reaction | equation | compartment | EC | gene rule | PMID
NAD transhydrogenase | h [periplasm] + NADH [cytosol] + NADP [cytosol] → h [cytosol] + NAD [cytosol] + NADPH [cytosol] | several | 1.6.1.1, 1.6.1.2, 1.6.1.3 | - | -
polyphosphate kinase | Orthophosphate + ATP → ADP + Polyphosphate | cytosol | - | AFE_1876 | -
thioredoxin reductase (NADPH) | NADPH + Thioredoxin 1 disulfide → 3 h + NADP + Thioredoxin_1 | cytosol | 1.6.4.5, 1.8.1.9 | AFE_0375 | -
cytochrome oxidase bd (ubiquinol-8: 1.8 protons) (periplasm) | 1.8 h [cytosol] + CoQH2 [cytosol] + 0.5 O2 [cytosol] → 1.8 h [periplasm] + H2O [cytosol] + CoQ [cytosol] | several | - | AFE_0955 and AFE_0954 | -
hydrogenase I | 2 h [cytosol] + CoQ [cytosol] + H2 [periplasm] → 2 h [periplasm] + CoQH2 [cytosol] | several | - | AFE_3283 and AFE_3284 and AFE_3285 and AFE_3286 | -
cytochrome oxidase bo3 (ubiquinol-8: 1.8 protons) (periplasm) | 1.8 h [cytosol] + CoQH2 [cytosol] + 0.5 O2 [cytosol] → 1.8 h [periplasm] + H2O [cytosol] + CoQ [cytosol] | several | - | AFE_0631 and AFE_0632 and AFE_0633 and AFE_0634 | -

Genes: AFE_0955, AFE_0954, AFE_0631, AFE_0632, AFE_0633, AFE_0634, AFE_3283, AFE_3284, AFE_3285, AFE_3286, AFE_1876, AFE_0375